Organism: Rattus norvegicus
Category: Metabolic

Description:
A triglyceride (TG, triacylglycerol, TAG, or triacylglyceride) is an ester derived from glycerol and three fatty acids. Triglycerides are the main constituents of body fat in humans and other animals, as well as vegetable fat. They are also present in the blood to enable the bidirectional transference of adipose fat and blood glucose from the liver, and are a major component of human skin oils (Wikipedia). De novo biosynthesis of triglycerides is also known as the phosphatidic acid pathway, and it is mainly associated with the liver and adipose tissue. All membrane-localized enzymes are coloured dark green in the image. First, dihydroxyacetone phosphate (or glycerone phosphate) from glycolysis is used by the cytosolic enzyme glycerol-3-phosphate dehydrogenase [NAD(+)] to synthesize sn-glycerol 3-phosphate. Second, the mitochondrial outer membrane enzyme glycerol-3-phosphate acyltransferase esterifies an acyl-group to the sn-1 position of sn-glycerol 3-phosphate to form 1-acyl-sn-glycerol 3-phosphate (lysophosphatidic acid or LPA). The next three steps are localized to the endoplasmic reticulum membrane. The enzyme 1-acyl-sn-glycerol-3-phosphate acyltransferase converts LPA into phosphatidic acid (1,2-diacyl-sn-glycerol 3-phosphate) by esterifying an acyl-group to the sn-2 position of the glycerol backbone. Next, magnesium-dependent phosphatidate phosphatase catalyzes the conversion of phosphatidic acid into diacylglycerol. Last, the enzyme diacylglycerol O-acyltransferase synthesizes triacylglycerol from diacylglycerol and a fatty acyl-CoA.

Reactions and transport:
1. NADH + Dihydroxyacetone phosphate + Hydrogen Ion => NAD + Glycerol 3-phosphate; catalysed by Glycerol-3-phosphate dehydrogenase [NAD(+)], cytoplasmic (Gpd1l)
2. Anteisopentacosanoyl-CoA + Glycerol 3-phosphate => Coenzyme A + LPA(a-25:0/0:0); catalysed by Glycerol-3-phosphate acyltransferase 2, mitochondrial (Gpat2)
3. Transport: LPA(a-25:0/0:0) [Mitochondrial Outer Membrane] => LPA(a-25:0/0:0) [Endoplasmic Reticulum Membrane]
4. LPA(a-25:0/0:0) + Isopentadecanoyl-CoA => Coenzyme A + PA(a-25:0/i-15:0); catalysed by 1-acylglycerol-3-phosphate O-acyltransferase 1
5. Water + PA(a-25:0/i-15:0) => DG(a-25:0/i-15:0/0:0) + Phosphate; catalysed by Lipin 2
6. Isotetracosanoyl-CoA + DG(a-25:0/i-15:0/0:0) => Coenzyme A + TG(a-25:0/i-15:0/i-24:0); catalysed by Diacylglycerol O-acyltransferase (Dgat1)

Linked pathways:
Glycolysis via Dihydroxyacetone phosphate

Proteins:
Glycerol-3-phosphate dehydrogenase [NAD(+)] (Gpd1l, D3ZAP9); Glycerol-3-phosphate acyltransferase 2, mitochondrial (Gpat2, D3ZI76); 1-acylglycerol-3-phosphate O-acyltransferase 1; Lipin 2; Diacylglycerol O-acyltransferase 1 (Dgat1, Q9ERM3)

Metabolites:
Anteisopentacosanoyl-CoA; Coenzyme A; DG(a-25:0/i-15:0/0:0); Dihydroxyacetone phosphate; Glycerol 3-phosphate; Hydrogen Ion; Isopentadecanoyl-CoA; Isotetracosanoyl-CoA; LPA(a-25:0/0:0); NAD; NADH; PA(a-25:0/i-15:0); Phosphate; TG(a-25:0/i-15:0/i-24:0); Water

Pathway: De Novo Triacylglycerol Biosynthesis TG(a-25:0/i-15:0/i-24:0) (SMP0107200, PW108241)